Pyruvate metabolism in Gordonia bronchialis (strain ATCC 25592 / DSM 43247 / JCM 3198 / NCTC 10667)
Subsystem of Path2Models BMID000000140559, a genome-scale metabolic model of Gordonia bronchialis (strain ATCC 25592 / DSM 43247 / JCM 3198 / NCTC 10667). It holds 43 reactions and 71 genes.
The model assigns no subsystems; reactions are grouped by the KEGG pathway of their KEGG reaction, so a group may be only a fragment of its pathway. Arrows are two-way because the pipeline did not curate directions.

1. Acetyl-CoA:acetyl-CoA C-acetyltransferase, EC 2.3.1.16, 2.3.1.9
   CoA + acetoacetyl-CoA(4-) <=> 2 acetyl-CoA(4-)  (intracellular)
   Genes: Gbro_1524 or Gbro_1615 or Gbro_1950 or Gbro_3355 or Gbro_3966 or Gbro_3971 or Gbro_3993 or Gbro_4166 or Gbro_4453 or Gbro_4504
   KEGG R00238

2. acetyl-CoA:3-methyl-2-oxobutanoate C-acetyltransferase (thioester-hydrolysing, carboxymethyl-forming), EC 2.3.3.13, 4.1.3.12
   H2O + acetyl-CoA(4-) + 3-methyl-2-oxobutanoate <=> H(+) + CoA + (2S)-2-isopropylmalate(2-)  (intracellular)
   Genes: Gbro_0455 or MetaCyc_GHJF_464_MONOMER
   KEGG R01213

3. acetaldehyde:NAD+ oxidoreductase (CoA-acetylating), EC 1.2.1.10
   H(+) + NADH(2-) + acetyl-CoA(4-) <=> CoA + acetaldehyde + NAD(+)  (intracellular)
   Genes: Gbro_0910 or MetaCyc_GHJF_140_MONOMER or MetaCyc_GHJF_2825_MONOMER or MetaCyc_GHJF_2943_MONOMER or MetaCyc_GHJF_3866_MONOMER or MetaCyc_GHJF_4036_MONOMER or MetaCyc_GHJF_4154_MONOMER or MetaCyc_GHJF_242_MONOMER or MetaCyc_GHJF_917_MONOMER
   KEGG R00228

4. Acetaldehyde:NAD+ oxidoreductase, EC 1.17.1.4, 1.2.1.18, 1.2.1.19, 1.2.1.21, 1.2.1.22, 1.2.1.24, 1.2.1.28, 1.2.1.3, 1.2.1.31, 1.2.1.32, 1.2.1.36, 1.2.1.39, 1.2.1.41, 1.2.1.46, 1.2.1.47, 1.2.1.48, 1.2.1.5, 1.2.1.69, 1.2.1.8, 1.5.1.12
   H2O + acetaldehyde + NAD(+) <=> 2 H(+) + NADH(2-) + acetate  (intracellular)
   Genes: Gbro_0109 or Gbro_1599 or Gbro_3847 or MetaCyc_GHJF_140_MONOMER or MetaCyc_GHJF_2825_MONOMER or MetaCyc_GHJF_2943_MONOMER or MetaCyc_GHJF_3866_MONOMER or MetaCyc_GHJF_4036_MONOMER or MetaCyc_GHJF_4154_MONOMER
   KEGG R00710

5. ATP:acetate phosphotransferase, EC 2.7.2.1, 2.7.2.15
   acetyl phosphate(2-) + ADP <=> acetate + ATP  (intracellular)
   Genes: Gbro_4397 or MetaCyc_GHJF_4439_MONOMER
   KEGG R00315

6. pyruvate:ubiquinone oxidoreductase, EC 1.2.5.1
   H2O + pyruvate + Ubiquinone <=> CO(2) + acetate + Ubiquinol  (intracellular)
   Genes: Gbro_2788
   KEGG R03145

7. ATP:acetate adenylyltransferase, EC 6.2.1.1
   H(+) + acetate + ATP <=> diphosphate(3-) + acetyl AMP  (intracellular)
   Genes: Gbro_0083 or Gbro_0513
   KEGG R00316

8. acetyl adenylate:CoA acetyltransferase, EC 6.2.1.1
   H(+) + AMP + acetyl-CoA(4-) <=> CoA + acetyl AMP  (intracellular)
   Genes: Gbro_0083 or Gbro_0513
   KEGG R00236

9. diphosphate:acetate phosphotransferase, EC 2.7.2.12
   acetyl phosphate(2-) + phosphate <=> diphosphate(3-) + acetate  (intracellular)
   Genes: Gbro_4397
   KEGG R00320

10. Acetaldehyde:NADP+ oxidoreductase, EC 1.2.1.3, 1.2.1.4, 1.2.1.5
   H2O + NADP(+) + acetaldehyde <=> 2 H(+) + acetate + NADPH  (intracellular)
   Genes: Gbro_0109 or Gbro_1599 or Gbro_3847
   KEGG R00711

11. Acetyl phosphate phosphohydrolase, EC 3.6.1.7
   H2O + acetyl phosphate(2-) <=> H(+) + acetate + phosphate  (intracellular)
   Genes: Gbro_2075
   KEGG R00317

12. Acetate:CoA ligase (ADP-forming), EC 6.2.1.13
   CoA + acetate + ATP <=> acetyl-CoA(4-) + ADP + phosphate  (intracellular)
   Genes: Gbro_0083 or Gbro_0513 or MetaCyc_GHJF_2265_MONOMER
   KEGG R00229

13. acetyl-CoA:phosphate acetyltransferase, EC 2.3.1.8
   CoA + acetyl phosphate(2-) <=> acetyl-CoA(4-) + phosphate  (intracellular)
   Genes: Gbro_4398 or MetaCyc_GHJF_4440_MONOMER
   KEGG R00230

14. acetyl-CoA:glyoxylate C-acetyltransferase (thioester-hydrolysing, carboxymethyl-forming), EC 2.3.3.9, 4.1.3.2
   H2O + acetyl-CoA(4-) + glyoxylate <=> H(+) + CoA + (S)-malate  (intracellular)
   Genes: Gbro_2767 or MetaCyc_GHJF_2795_MONOMER
   KEGG R00472

15. (S)-malate hydro-lyase (fumarate-forming), EC 4.2.1.2
   H2O + fumarate(2-) <=> (S)-malate  (intracellular)
   Genes: Gbro_1669 or MetaCyc_GHJF_1688_MONOMER
   KEGG R01082

16. (S)-malate:NAD+ oxidoreductase, EC 1.1.1.299, 1.1.1.37, 1.1.1.38
   H(+) + NADH(2-) + oxaloacetate <=> NAD(+) + (S)-malate  (intracellular)
   Genes: Gbro_2783 or MetaCyc_GHJF_2811_MONOMER
   KEGG R00342

17. (S)-malate:NAD+ oxidoreductase (decarboxylating), EC 1.1.1.38, 1.1.1.39, 1.1.1.40, 4.1.1.3
   NAD(+) + (S)-malate <=> NADH(2-) + CO(2) + pyruvate  (intracellular)
   Genes: Gbro_0588 or MetaCyc_GHJF_599_MONOMER
   KEGG R00214

18. pyruvate:thiamin diphosphate acetaldehydetransferase (decarboxylating), EC 1.2.4.1, 2.2.1.6, 4.1.1.1
   H(+) + H(+) + pyruvate + Thiamine diphosphate <=> CO(2) + 2-Hydroxyethyl-ThPP  (intracellular)
   Genes: Gbro_3119 or Gbro_1326 or Gbro_3229 or Gbro_3230 or Gbro_0745 or Gbro_1792 or Gbro_4489
   KEGG R00014

19. R03270, EC 1.2.4.1
   H(+) + [Dihydrolipoyllysine-residue acetyltransferase] S-acetyldihydrolipoyllysine + Thiamine diphosphate <=> 2-Hydroxyethyl-ThPP + Enzyme N6-(lipoyl)lysine  (intracellular)
   Genes: Gbro_3119 or Gbro_0745 or Gbro_1792 or Gbro_4489
   KEGG R03270

20. enzyme N6-(dihydrolipoyl)lysine:NAD+ oxidoreductase, EC 1.8.1.4
   H(+) + NADH(2-) + Enzyme N6-(lipoyl)lysine <=> dihydrolipoylprotein + NAD(+)  (intracellular)
   Genes: Gbro_0745 or Gbro_1792 or Gbro_4489 or Gbro_3074 or Gbro_3119
   KEGG R07618

21. acetyl-CoA:enzyme N6-(dihydrolipoyl)lysine S-acetyltransferase, EC 2.3.1.12
   dihydrolipoylprotein + acetyl-CoA(4-) <=> CoA + [Dihydrolipoyllysine-residue acetyltransferase] S-acetyldihydrolipoyllysine  (intracellular)
   Genes: Gbro_0745 or Gbro_1792 or Gbro_3119 or Gbro_4489
   KEGG R02569

22. (S)-Lactate:NAD+ oxidoreductase, EC 1.1.1.27
   H(+) + NADH(2-) + pyruvate <=> (S)-lactate + NAD(+)  (intracellular)
   Genes: Gbro_1116 or Gbro_3777 or MetaCyc_GHJF_1127_MONOMER
   KEGG R00703

23. (S)-Lactate:ferricytochrome-c 2-oxidoreductase, EC 1.1.2.3
   2 H(+) + pyruvate + 2 ferrocytochrome c <=> (S)-lactate + 2 ferricytochrome c  (intracellular)
   Genes: Gbro_3777 or Gbro_1116
   KEGG R00196

24. (S)-Lactate:oxaloacetate oxidoreductase, EC 1.1.99.7
   pyruvate + (S)-malate <=> (S)-lactate + oxaloacetate  (intracellular)
   Genes: Gbro_1116 or Gbro_3777
   KEGG R01447

25. (S)-lactate:oxygen 2-oxidoreductase (decarboxylating), EC 1.13.12.4
   CO(2) + H2O + acetate <=> (S)-lactate + dioxygen  (intracellular)
   Genes: MetaCyc_GHJF_4564_MONOMER
   KEGG R00319

26. (S)-lactaldehyde:NAD+ oxidoreductase, EC 1.2.1.-, 1.2.1.21, 1.2.1.22
   H2O + (S)-lactaldehyde + NAD(+) <=> 2 H(+) + NADH(2-) + (S)-lactate  (intracellular)
   KEGG R01446

27. (R)-Lactate:NAD+ oxidoreductase, EC 1.1.1.28
   H(+) + NADH(2-) + pyruvate <=> (R)-lactate + NAD(+)  (intracellular)
   Genes: MetaCyc_GHJF_3263_MONOMER
   KEGG R00704

28. GTP:oxaloacetate carboxy-lyase (adding GTP;phosphoenolpyruvate-forming), EC 4.1.1.32
   H(+) + oxaloacetate + GTP <=> CO(2) + GDP(2-) + phosphoenolpyruvate  (intracellular)
   Genes: Gbro_4475 or Gbro_2367 or MetaCyc_GHJF_4516_MONOMER
   KEGG R00431

29. ITP:oxaloacetate carboxy-lyase (adding ITP; phosphoenolpyruvate-forming), EC 4.1.1.32, 4.1.1.49
   H(+) + CO(2) + phosphoenolpyruvate + IDP <=> ITP(3-) + oxaloacetate  (intracellular)
   Genes: Gbro_4475 or Gbro_2367
   KEGG R00726

30. Pyruvate:carbon-dioxide ligase (ADP-forming), EC 6.4.1.1
   pyruvate + ATP + bicarbonate <=> H(+) + oxaloacetate + ADP + phosphate  (intracellular)
   Genes: Gbro_1816 or MetaCyc_GHJF_1835_MONOMER
   KEGG R00344

31. phosphate:oxaloacetate carboxy-lyase (adding phosphate;phosphoenolpyruvate-forming), EC 4.1.1.31
   H(+) + oxaloacetate + phosphate <=> CO(2) + H2O + phosphoenolpyruvate  (intracellular)
   Genes: Gbro_2367 or Gbro_4475
   KEGG R00345

32. pyruvate:ferredoxin 2-oxidoreductase (CoA-acetylating), EC 1.2.7.-, 1.2.7.1
   H(+) + CO(2) + reduced ferredoxin + acetyl-CoA(4-) <=> CoA + oxidized ferredoxin + pyruvate  (intracellular)
   Genes: Gbro_0745 or Gbro_1792 or Gbro_3119 or Gbro_4489 or MetaCyc_GHJF_1372_MONOMER
   KEGG R01196

33. ATP:pyruvate 2-O-phosphotransferase, EC 2.7.1.40
   pyruvate + ATP <=> H(+) + ADP + phosphoenolpyruvate  (intracellular)
   Genes: Gbro_2940 or Gbro_2057 or MetaCyc_GHJF_2972_MONOMER
   KEGG R00200

34. NTP:pyruvate O2-phosphotransferase, EC 2.7.1.40
   pyruvate + ribonucleoside triphosphate <=> ribonucleoside diphosphate + phosphoenolpyruvate  (intracellular)
   Genes: Gbro_2940
   KEGG R02320

35. ATP:oxaloacetate carboxy-lyase (transphosphorylating;phosphoenolpyruvate-forming), EC 4.1.1.49
   CO(2) + ADP + phosphoenolpyruvate <=> ATP + oxaloacetate  (intracellular)
   Genes: Gbro_2367 or Gbro_4475
   KEGG R00341

36. (S)-Malate:(acceptor) oxidoreductase, EC 1.1.5.4, 1.1.99.16
   H(+) + FAD + (S)-malate <=> H(+) + FADH2 + oxaloacetate  (intracellular)
   Genes: Gbro_2132
   KEGG R01257

37. oxaloacetate carboxy-lyase (pyruvate-forming), EC 1.1.1.38, 1.1.1.40, 4.1.1.-, 4.1.1.3
   H(+) + oxaloacetate <=> CO(2) + pyruvate  (intracellular)
   Genes: Gbro_1816
   KEGG R00217, R00219

38. (S)-Malate:NADP+ oxidoreductase(oxaloacetate-decarboxylating), EC 1.1.1.38, 1.1.1.39, 1.1.1.40, 4.1.1.3
   CO(2) + pyruvate + NADPH <=> NADP(+) + (S)-malate  (intracellular)
   Genes: MetaCyc_GHJF_599_MONOMER
   KEGG R00216

39. (S)-malate:NADP+ oxidoreductase, EC 1.1.1.299, 1.1.1.82
   H(+) + oxaloacetate + NADPH <=> NADP(+) + (S)-malate  (intracellular)
   Genes: Gbro_2783
   KEGG R00343

40. Acetyl-CoA:formate C-acetyltransferase, EC 1.97.1.4, 2.3.1.54
   CoA + pyruvate <=> acetyl-CoA(4-) + formate  (intracellular)
   Genes: Gbro_0745 or Gbro_1792 or Gbro_3119 or Gbro_4489
   KEGG R00212

41. Acetyl-CoA:carbon-dioxide ligase (ADP-forming), EC 6.4.1.2
   H(+) + malonyl-CoA(5-) + ADP + phosphate <=> acetyl-CoA(4-) + ATP + bicarbonate  (intracellular)
   Genes: Gbro_1349 or Gbro_1358 or Gbro_1832
   KEGG R00742

42. ATP:pyruvate,water phosphotransferase, EC 2.7.9.2
   H2O + pyruvate + ATP <=> 2 H(+) + AMP + phosphoenolpyruvate + phosphate  (intracellular)
   Genes: Gbro_2940
   KEGG R00199

43. Succinate:ubiquinone oxidoreductase, EC 1.3.5.1
   succinate(2-) + Ubiquinone <=> Ubiquinol + fumarate(2-)  (intracellular)
   Genes: Gbro_1775 or Gbro_1776 or Gbro_1777 or Gbro_1778
   KEGG R02164